698959.3 (emmamglass/bacterialvaginosis_interactions): Drug metabolism - cytochrome P450
Organism: Gardnerella pickettii 00703C2mash
4 reactions and 2 genes.
The model file names no subsystems; reactions are grouped by the subsystem or pathway that their identifiers have in BiGG, VMH, KEGG or MetaCyc, so a group may be only a fragment of its pathway.
Gene identifiers with a prefix, such as gvg:HMPREF0421_20841, appear to be sequence matches in KEGG and can belong to other species.

- 2-Phenyl-1,3-propanediol monocarbamate + NAD ⇌ 3-Carbamoyl-2-phenylpropionaldehyde + NADH + H+ in the cytosol. 2-phenyl-1,3-propanediol monocarbamate:NAD+ oxidoreductase (EC 1.1.1.1), encoded by gvg:HMPREF0421_20841.
- 4-Hydroxy-5-phenyltetrahydro-1,3-oxazin-2-one + NAD → 5-Phenyl-1,3-oxazinane-2,4-dione + NADH + H+ in the cytosol. 4-hydroxy-5-phenyltetrahydro-1,3-oxazin-2-one:NAD+ oxidoreductase (EC 1.1.1.1), encoded by gvg:HMPREF0421_20841.
- Aldophosphamide + NADH + H+ ⇌ Alcophosphamide + NAD in the cytosol. alcophosphamide:NAD+ oxidoreductase (EC 1.1.1.1), encoded by gvg:HMPREF0421_20841.
- GSH + Aldophosphamide ⇌ 4-Glutathionyl cyclophosphamide + H2O in the cytosol. 4-Glutathionyl Cyclophosphamide Hydrolase (EC 2.5.1.18), encoded by abs:AZOBR_p1130155.